1348662.3 (emmamglass/Bacterial_Pathogens_GENRE_Database): Reactions with no subsystem
Organism: Corynebacterium argentoratense DSM 44202
121 reactions and 102 genes.
The model names genes by KEGG entries, such as caz:CARG_01005. These are probably homologs, not this organism's own genes.

- 14 Farnesylfarnesylgeraniol + 37 1-4-Dihydroxy-2-naphthoate <-> 47 2dmmq7 + 27 CO2 + 14 PPi + 135 H+ in the cytosol. R05617_c, encoded by caz:CARG_01005.
- L-methylmalonyl-CoA + Acyl-CoA + NADPH + 4 H+ <-> CoA + Multi-methyl-branched acyl-CoA + H2O + NADP + CO2 in the cytosol. Acyl-CoA:methylmalonyl-CoA C-acyltransferase (decarboxylating, oxoacyl- and enoyl-reducing) (EC 2.3.1.111), encoded by mfj:MFLOJ_16850.
- Vitamin K + NADH + H+ <-> Reduced Vitamin K + NAD in the cytosol. NADH:(quinone-acceptor) oxidoreductase (EC 1.6.5.2), encoded by chz:CHSO_2553.
- Base Q + tRNA guanine <-> tRNA queuine + Guanine in the cytosol. tRNA-guanine:queuine tRNA-ribosyltransferase (EC 2.4.2.29), encoded by caz:CARG_00425.
- 2-Dehydro-D-galactonate + NADP <-> 2,5-diketo-D-gluconate + NADPH + H+ in the cytosol. 2-dehydro-L-idonate:NADP+ 5-oxidoreductase (EC 1.1.1.274), encoded by caz:CARG_07330 or caz:CARG_02375.
- Thioether + O-Succinyl-L-homoserine <-> Homocysteine + Succinate in the cytosol. O4 Succinyl L Homoserine Hydrogen Sulfide S 3 Amino 3 Carboxypropyl Transferase; O Succinyl L Homoserine Succinate Lyase Adding Hydrogen Sulfide, encoded by caz:CARG_07655.
- 3 Fumarate + ProtoporphyrinogenIX <-> 3 Succinate + Protoporphyrin in the cytosol. protoporphyrinogen oxidase (anaerobic) (EC 1.3.3.4), no gene assigned.
- Protoporphyrin <-> Heme in the cytosol. Ferrochelatase, mitochondrial, no gene assigned.
- H2O + 2 NAD + L-Histidinol <-> 2 NADH + 3 H+ + L-Histidine in the cytosol. Histidinol dehydrogenase (EC 1.1.1.23), encoded by caz:CARG_06270.
- 0.5 L-Alanine + 0.25 L-Arginine + 0.5 L-Asparagine + 0.5 L-Aspartate + 0.05 L-Cysteine + 0.25 L-Glutamine + 0.5 L-Glutamate + 0.5 Glycine + 0.05 L-Histidine + 0.5 L-Isoleucine + 0.5 L-Leucine + 0.5 L-Lysine + 0.25 L-Methionine + 0.5 L-Phenylalanine + 0.25 L-Proline + 0.5 L-Serine + 0.5 L-Threonine + 0.05 L-Tryptophan + 0.25 L-Tyrosine + 0.5 L-Valine + H2O + 20 ATP -> Protein biosynthesis + 20 ADP + 20 Phosphate in the cytosol. Protein biosynthesis, no gene assigned.
- 0.4 Protein biosynthesis + 0.15 RNA transcription + 0.05 DNA replication + 0.05 Lipid + 0.2 Cell Wall polymer + 0.2 Cofactor Pool + 20 H2O + 20 ATP -> Biomass + 20 ADP + 20 Phosphate in the cytosol. Biomass Reaction, no gene assigned.
- 0.4928 L-Glutamate + 0.7723 Glycine + 0.5051 L-Alanine + 0.6114 L-Lysine + 0.2801 L-Aspartate + 0.3653 L-Arginine + 0.4928 L-Glutamine + 0.4091 L-Serine + 0.2145 L-Methionine + 0.1028 L-Tryptophan + 0.3329 L-Phenylalanine + 0.2097 L-Tyrosine + 0.1073 L-Cysteine + 0.6555 L-Leucine + 0.1546 L-Histidine + 0.3041 L-Proline + 0.2801 L-Asparagine + 0.5807 L-Valine + 0.3526 L-Threonine + 0.5107 L-Isoleucine <-> Protein in the cytosol. Protein synthesis (B. subtilis), no gene assigned.
- Protein <-> L-Glutamyl-tRNA-Glu in the cytosol. rxn05787, no gene assigned.
- 33 ATP + 26 L-Glutamate + 12 tRNA-Glu <-> 22 PPi + 43 AMP + 39 H+ + 6 L-Glutamyl-tRNA-Glu in the cytosol. L Glutamate Trna Glu Ligase Amp Forming, no gene assigned.
- ATP + L-Glutamate <-> PPi + AMP + L-Glutamyl-tRNA-Glu in the cytosol. Glutamyl-tRNA synthetase, mitochondrial, no gene assigned.
- 2 Reducedferredoxin + 2 H+ <-> 2 Oxidizedferredoxin + H2 in the cytosol. (FeFe)-hydrogenase (EC 1.12.7.2, 1.12.99.-), encoded by nth:Nther_0884.
- Neurosporene + H2 -> zeta-Carotene in the cytosol. Zeta Carotene Hydrogen Donor Oxygen Oxidoreductase, encoded by aau:AAur_0318.
- 12 Reduced-ferredoxins + 40 H2O + 40 ATP + N2 <-> 12 Oxidized-ferredoxins + 40 ADP + 40 Phosphate + 2 NH3 + 26 H+ + 3 H2 in the cytosol. rxn41598_c (EC 1.18.6.2), no gene assigned.
- 3-Oxo-2-methylpropanoate + NAD + CoA <-> Propionyl-CoA + NADH + CO2 in the cytosol. 2-Methyl-3-oxopropanoate:NAD+ oxidoreductase (CoA-propanoylating) (EC 1.2.1.27), encoded by caz:CARG_00220.
- Adenylylselenate + ATP <-> 3'-Phosphoadenylylselenate + ADP + H+ in the cytosol. ATP:adenylylsulfate 3'-phosphotransferase (EC 2.7.1.25), encoded by boi:BLM15_06860 or brk:CWS35_01960 or bbt:BBta_6984 or rpc:RPC_4017 or xau:Xaut_1400.
- Se-Methylselenocysteine + (5-L-Glutamyl)-peptide <-> 5-L-Glutamyl-Se-methylselenocysteine + Peptide in the cytosol. (5-L-Glutamyl)-Peptide:Se-Methylselenocysteine 5-Glutamyltransferase (EC 2.3.2.2), encoded by caz:CARG_01210.
- Leukotriene C4 + H2O <-> LTD4 + 2-Aminoglutaric acid in the cytosol. gamma-glutamyltranspeptidase family protein (EC 2.3.2.2), encoded by caz:CARG_01210.
- 2-Aminoglutaric acid + H+ + L-3-Cyanoalanine -> gamma-Glutamyl-3-aminopropiononitrile + H2O + CO2 in the cytosol. Gamma Glutamyl Beta Aminopropiononitrile Amidohydrolase, encoded by caz:CARG_01210.
- tRNA uridine + C15812 + ATP <-> tRNA containing s2U + C15811 + PPi + AMP in the cytosol. [enzyme]-S-sulfanylcysteine:tRNA-uridine sulfurtransferase(ATP-hydrolysing) (EC 2.8.1.4), encoded by caz:CARG_03900.
- Glycine + 5-Formyltetrahydrofolate + AH2 + tRNA containing s2U <-> tRNA containing cnm5s2U + H2O + Tetrahydrofolate + A in the cytosol. tRNA uridine 5-carboxymethylaminomethyl modification, encoded by bhan:CGC63_15240 or tav:G4V39_07830 or gai:IMCC3135_34250.
- Butyryl-CoA + A <-> Crotonyl-CoA + AH2 in the cytosol. Butanoyl Coa Acceptor 2 3 Oxidoreductase (EC 1.3.8.1), encoded by ctc:CTC_01387.
- 15-cis-Phytoene + 3 A <-> Neurosporene + 3 AH2 in the cytosol. 15-cis-phytoene:acceptor oxidoreductase (neurosporene-forming) (EC 1.3.99.28), encoded by aau:AAur_0318.
- H+ + gamma-Carotene + AH2 <-> beta-Carotene + A in the cytosol. lycopene beta cyclase (LYC) (EC 1.14.-.-), encoded by caqu:CAQU_06595.
- NAD + 4-(Phosphonooxy)-threonine -> NADH + CO2 + 3-Amino-2-oxopropyl phosphate in the cytosol. 4-(phosphonooxy)threonine:NAD oxidoreductase (EC 1.1.1.262), encoded by rhj:HZY79_12550.
- Dihydrolipoamide + NAD <-> Lipoamide + NADH + H+ in the cytosol. Dihydrolipoamide Dehydrogenase (EC 1.8.1.4), encoded by ehr:EHR_12850 or caz:CARG_00790 or dru:Desru_3401 or aft:BBF96_05545.
- Pyruvate + H+ + Lipoamide -> S-Acetyldihydrolipoamide + CO2 in the cytosol. PYRUVATEDECARB-RXN (EC 1.2.4.1), encoded by caz:CARG_07035.
- 2-Hydroxyethyl-ThPP + Pyruvate <-> TPP + (2S)-2-hydroxy-2-methyl-3-oxobutanoate in the cytosol. (S)-2-Acetolactate pyruvate-lyase (carboxylating) (EC 2.2.1.6), encoded by caz:CARG_04030 or caz:CARG_04025.
- 2-Oxobutyrate + 2-Hydroxyethyl-ThPP <-> TPP + 2-Aceto-2-hydroxybutanoate in the cytosol. (S)-2-Aceto-2-hydroxybutanoate pyruvate-lyase (carboxylating) (EC 2.2.1.6), encoded by caz:CARG_04030 or caz:CARG_04025.
- Pyruvate + 2-Hydroxyethyl-ThPP <-> TPP + ALCTT in the cytosol. 2-Acetolactate pyruvate-lyase (carboxylating) (EC 2.2.1.6), encoded by caz:CARG_04030 or caz:CARG_04025.
- Plastoquinol-9 + 2 Oxidized plastocyanin <-> Plastoquinone A + 2 Reduced plastocyanin + 2 H+ in the cytosol. Plastoquinol:oxidized-plastocyanin oxidoreductase (EC 1.10.9.1), encoded by bfa:Bfae_09350 or bcv:Bcav_0242.
- Plastoquinol-1 + 2 Oxidized plastocyanin <-> Plastoquinone-1 + 2 H+ + 2 Reduced plastocyanin in the cytosol. Plastoquinol:oxidized-plastocyanin oxidoreductase (EC 1.10.9.1), encoded by bfa:Bfae_09350 or bcv:Bcav_0242.
- N-Acetylmuramoyl-Ala + H2O <-> N-Acetyl-D-muramoate + L-Alanine in the cytosol. N-Acetylmuramoyl-Ala amidohydrolase (EC 3.5.1.28), encoded by rcp:RCAP_rcc02751 or caz:CARG_09665 or micg:GJV80_20440 or ain:Acin_1215.
- Citrate <-> Isocitrate in the cytosol. Aconitate Hydratase, Glyoxysome (EC 4.2.1.3), encoded by caz:CARG_04970.
- 4-Carboxy-4-hydroxy-2-oxoadipate <-> 4-Carboxy-2-oxo-3-hexenedioate + H2O in the cytosol. 4-Carboxy-4-hydroxy-2-oxoadipate hydro-lyase (EC 4.2.1.80), encoded by caz:CARG_03195.
- Monocarboxylic acid amide + H2O <-> NH3 + Carboxylic acid in the cytosol. Monocarboxylic acid amide amidohydrolase (EC 3.5.1.4), encoded by mvq:MYVA_1393 or cfk:CFRA_11070 or lagg:B0E33_10030.
- Acyl-[acyl-carrier protein] + 1-Acyl-sn-glycerol 3-phosphate <-> 1,2-diacyl-sn-glycerol 3-phosphate + ACP in the cytosol. acyl-ACP:1-acyl-sn-glycerol-3-phosphate 2-O-acyltransferase (EC 2.3.1.51), encoded by caz:CARG_06760 or ase:ACPL_6459.
- H2O <-> 1,2-diacyl-sn-glycerol 3-phosphate in the cytosol. glycoprotein-phosphatidylinositol phosphatidohydrolase (EC 3.1.4.50), no gene assigned.
- 1-tetradecanoyl-sn-glycerol 3-phosphate + H+ + Myristoyl-ACP <-> 1,2-ditetradecanoyl-sn-glycerol 3-phosphate + ACP in the cytosol. 1-tetradecanoyl-sn-glycerol 3-phosphate O-acyltransferase (n-C14:0) (EC 2.3.1.51), no gene assigned.
- 1-octadecanoyl-sn-glycerol 3-phosphate + Stearoyl-[acyl-carrier protein] <-> (2R)-2,3-bis(octadecanoyloxy)propyl phosphate + ACP in the cytosol. rxn41635_c, no gene assigned.
- 18 H+ + 15 Butyryl-ACP + 4 Malonyl-acyl-carrierprotein- <-> 4 CO2 + 4 3-Oxohexanoyl-[acp] + 15 ACP in the cytosol. Butyryl [Acyl Carrier Protein] Malonyl [Acyl Carrier Protein] C Acyltransferase Decarboxylating, no gene assigned.
- Glycerol-3-phosphate + Myristoyl-ACP <-> ACP + 1-tetradecanoyl-sn-glycerol 3-phosphate in the cytosol. glycerol-3-phosphate acyltransferase (C14:0) (EC 2.3.1.15), no gene assigned.
- CDP-1,2-ditetradecanoylglycerol + H2O <-> CMP + H+ + 1,2-ditetradecanoyl-sn-glycerol 3-phosphate in the cytosol. CDP-Diacylglycerol pyrophostatase (n-C14:0) (EC 3.6.1.26), no gene assigned.
- 1,2-Diacyl-sn-glycerol ditetradecanoyl + ATP <-> ADP + 1,2-ditetradecanoyl-sn-glycerol 3-phosphate in the cytosol. diacylglycerol kinase (n-C14:0) (EC 2.7.1.107), no gene assigned.
- D-GlcA-beta-(1->2)-D-Man-alpha-(1->3)-D-Glc-beta-(1->4)-D-Glc-alpha-1-diphospho-ditrans,octacis-undecaprenol + GDP-mannose <-> D-Man-beta-(1,4)- GlcA-beta-(1,2)-D-Man-alpha-(1,3)-D-Glc-beta-(1,4)-Glc-alpha-1-diphosphoundecaprenol + GDP in the cytosol. GDP-mannose:GlcA-beta-(1->2)-D-Man-alpha-(1->3)-D-Glc-beta-(1->4)-D-Glc-alpha-1-diphospho-ditrans,octacis-undecaprenol 4-beta-mannosyltransferase (EC 2.4.1.251), encoded by mik:FOE78_04005.
- O2 + 4 H+ + 4 Cytochrome c2+ <-> 2 H2O + 4 Cytochrome c3+ in the cytosol. Cytochrome C Oxidase (EC 1.7.2.1, 1.9.3.1), encoded by caz:CARG_08180 or caz:CARG_06815 or caz:CARG_06805 or cqf:GBG65_17490.
- O2 + L-Malate -> H2O2 + Oxaloacetate in the cytosol. Malate Oxidase (EC 1.1.3.3), encoded by caz:CARG_05940.
- Citrate <-> Acetate + Oxaloacetate in the cytosol. Citrate Oxaloacetate-Lyase (Forming Acetate From The Pro-S Carboxymethyl Group Of Citrate) (EC 4.1.3.6), encoded by caz:CARG_02780.
- H2S2O3 + O-Acetyl-L-serine + trdrd <-> Acetate + H+ + Sulfite + L-Cysteine + trdox in the cytosol. O3-Acetyl-L-serine acetate-lyase (adding hydrogen sulfide) (EC 2.5.1.47, 2.5.1.49), encoded by caz:CARG_07860 or caz:CARG_08310.
- H+ + Sulfite + H2S -> 2 GSH + H2S2O3 in the cytosol. rxn45894_c (EC 2.8.1.3), no gene assigned.
- NADH + H+ + Oxidized glutathione <-> NAD + 2 GSH in the cytosol. glutathione-disulfide reductase (EC 1.8.1.7), encoded by llm:llmg_2331.
- L-Cysteine + O-Succinyl-L-homoserine -> Cystathionine + Succinate + H+ in the cytosol. O-Succinylhomoserine (Thiol)-Lyase (EC 2.5.1.48), encoded by caz:CARG_07655.
- L-Cysteine + Dethiobiotin -> L-Alanine + 2 H+ + BIOT in the cytosol. biotin synthase (ala-L producing), no gene assigned.
- 0.005 BIOT + 0.005 PAN + 0.005 Pyridoxol + 0.005 Folate + 0.005 Nicotinamide + 0.005 ABEE + 0.005 Riboflavin + 0.005 Thiamin + 0.005 Co2+ + 0.005 Mn2+ + 0.005 Mg + 0.005 Na+ + 0.005 Ca2+ + 0.005 Fe2+ + 0.005 K+ + 0.005 Cl- + 0.005 Acetyl-CoA + 0.0005 CoA + 0.0005 FAD + 0.005 NAD + 0.005 NADH + 0.005 NADP + 0.005 NADPH + 0.005 ATP + 0.005 ADP + 0.5 Phosphate + 0.005 PPi + 0.005 GTP + 0.005 GDP -> Cofactor Pool in the cytosol. Cofactor Pool, no gene assigned.
- 5beta-Cholestane-3alpha,7alpha,26-triol + NAD <-> 3alpha,7alpha-Dihydroxy-5beta-cholestan-26-al + NADH + H+ in the cytosol. rxn03282 (EC 1.1.1.1), encoded by lys:LBYS11_11750.
- Protein asparagine + Oligosaccharide-PP-Dol <-> Glycoprotein with the oligosaccharide chain attached by N-glycosyl linkage to protein L-asparagine + Dolichyl diphosphate in the cytosol. Dolichyl-Diphosphooligosaccharide:Protein-L-Asparagine Oligopolysaccharidotransferase (EC 2.4.1.119, 2.4.99.18), encoded by taa:NMY3_00408 or ndv:NDEV_0103.
- 2 GTP <-> cdiGMP + 2 PPi + 2 H+ in the cytosol. Pled (EC 2.7.7.65), encoded by ros:CTJ15_09545 or cap:CLDAP_13880 or wma:WM2015_2827 or cfus:CYFUS_007056.
- [tRNA(Ile2)]-cytidine34 + ATP + L-Lysine <-> [tRNA(Ile2)]-lysidine34 + H2O + PPi + AMP in the cytosol. L-lysine:[tRNA(Ile2)]-cytidine34 ligase (AMP-forming) (EC 6.3.4.19), encoded by caz:CARG_08740.
- DNA 5'-phosphate + NAD <-> DNA + AMP + Nicotinamide ribonucleotide in the cytosol. (Deoxyribonucleotide)n:5'-phospho-(deoxyribonucleotide)m ligase (AMP-forming, NMN-forming) (EC 6.5.1.2), encoded by caz:CARG_03925 or rum:CK1_05510.
- DNA 5'-phosphate + ATP <-> PPi + AMP + DNA in the cytosol. (Deoxyribonucleotide)n:5'-phospho-(deoxyribonucleotide)m ligase (AMP-forming) (EC 6.5.1.1), encoded by mgos:DIU38_006105 or ppz:H045_08195.
- H2O + Adenosine 3-5-bisphosphate -> Phosphate + AMP in the cytosol. 3'(2'),5'-BISPHOSPHATE-NUCLEOTIDASE-RXN (EC 3.1.3.7), encoded by caz:CARG_02725 or dal:Dalk_2742 or kst:KSMBR1_2007.
- dTDPglucose <-> dTDP-galactose in the cytosol. dTDPglucose 4-epimerase (EC 5.1.3.2), encoded by caz:CARG_05615 or apre:CNX65_00800 or caz:CARG_00770.
- [Protein]-L-serine + UDP-N-acetylglucosamine <-> [Protein]-3-O-(N-acetyl-D-glucosaminyl)-L-serine + UDP in the cytosol. UDP-N-acetyl-D-glucosamine:protein-O-beta-N-acetyl-D-glucosaminyl transferase (EC 2.4.1.255), encoded by bhz:ACR54_02708.
- UDP-L-arabinofuranose <-> UDP-L-arabinose in the cytosol. Os03g0599800 protein (EC 5.4.99.30), encoded by caz:CARG_09265.
- Geranylgeranyl diphosphate + NADPH + 5 H+ <-> NADP + Phytyl diphosphate in the cytosol. Geranylgeranyl Reductase, encoded by hha:Hhal_1602.
- PPi + D-fructose-6-phosphate -> ADP + Phosphate + D-fructose-1,6-bisphosphate in the cytosol. diphosphate:D-fructose-6-phosphate 1-phosphotransferase (EC 2.7.1.90), encoded by caz:CARG_03975.
- Purine + Ribose 1-phosphate -> Nebularine + Phosphate in the cytosol. Purine-Nucleoside:Phosphate Ribosyltransferase (EC 2.4.2.1), encoded by caz:CARG_07780.
- Se-Adenosylselenohomocysteine + H2O <-> Selenohomocysteine + Adenosine in the cytosol. Se-Adenosylselenohomocysteine hydrolase (EC 3.3.1.1), encoded by caz:CARG_01810.
- NADP + 6-O-phosphonato-alpha-D-glucopyranose <-> NADPH + H+ + 6-phospho-D-glucono-1-5-lactone in the cytosol. Glucose 6-Phosphate Dehydrogenase (G6P-A) (EC 1.1.1.49), encoded by caz:CARG_05090.
- tRNA(Sec) + ATP + L-Serine <-> L-Seryl-tRNA(Sec) + 2 ADP + PPi + AMP in the cytosol. L-serine:tRNASec ligase (AMP-forming) (EC 6.1.1.11), encoded by caz:CARG_09285.
- PPi + 4--cytidine5-diphospho-2-C-methyl-D-erythritol -> 2-C-methyl-D-erythritol4-phosphate + ADP + CTP in the cytosol. CTP: 2-C-Methyl-D-erythritol 4-phosphate cytidylyltransferase (EC 2.7.7.60), encoded by caz:CARG_08620.
- tRNA precursor + ATP + 2 CTP <-> tRNA with a 3' CCA end + 3 PPi in the cytosol. CTP,CTP,ATP:tRNA cytidylyl,cytidylyl,adenylyltransferase (EC 2.7.7.72), encoded by fva:FV113G1_20550 or fps:FP1644.
- tRNA with a 3' CC + ATP <-> PPi + H+ + tRNA with a 3' CCA end in the cytosol. ATP:tRNA adenylyltransferase (EC 2.7.7.72), encoded by fva:FV113G1_20550 or fps:FP1644.
- CTP + tRNA precursor <-> tRNA with a 3' cytidine + PPi in the cytosol. CTP:tRNA cytidylyltransferase (EC 2.7.7.72), encoded by fva:FV113G1_20550 or fps:FP1644.
- CTP + tRNA with a 3' cytidine <-> tRNA with a 3' CC + PPi + H+ in the cytosol. CTP:tRNA cytidylyltransferase (EC 2.7.7.72), encoded by fva:FV113G1_20550 or fps:FP1644.
- 0.5 CTP + 0.5 UTP + 2 ATP + 0.5 GTP + H2O -> RNA transcription + 2 ADP + 2 Phosphate + PPi in the cytosol. RNA transcription, no gene assigned.
- Protein serine + Dolichyl phosphate D-mannose <-> O-D-Mannosylprotein + H+ + Dolichyl phosphate in the cytosol. Dolichyl-phosphate-D-mannose:protein O-D-mannosyltransferase (EC 2.4.1.109), encoded by caz:CARG_02890.
- H2O + NAD + UDP-glucose -> NADH + 4 H+ + UDPglucuronate in the cytosol. Udp Glucose Nad 6 Oxidoreductase, encoded by caz:CARG_09035.
- 2 Cellulose + H2O <-> CELB in the cytosol. R06200 (EC 3.2.1.4, 3.2.1.91), encoded by celz:E5225_10645.
- ADPglucose <-> ADP + Amylose in the cytosol. Starch Synthase (EC 2.4.1.21), encoded by caz:CARG_03720 or sur:STAUR_0613.
- 2 Amylose <-> Starch in the cytosol. 1,4-alpha-glucan branching enzyme / starch branching enzyme class II (SBE2-1) (EC 2.4.1.18), encoded by caz:CARG_06365.
- H2O + Starch <-> Maltose in the cytosol. [matodextrin has been excluded, C unbalanced]beta-amylase (BMY1) / 1,4-alpha-D-glucan maltohydrolase (EC 3.2.1.2), encoded by caz:CARG_07220.
- Starch <-> Dextrin in the cytosol. Alpha-Amylase, Amy3, Putative / 1,4-Alpha-D-Glucan Glucanohydrolase, Putative (EC 3.2.1.1), encoded by caz:CARG_07220.
- 50 ATP + 50 Glucose-1-phosphate <-> 50 ADP + 50 PPi + Starch in the cytosol. ADP Glucose Pyrophosphorylase (EC 2.7.7.27), no gene assigned.
- ATP + N-Acetyl-beta-D-glucosamine <-> 2-acetamido-2-deoxy-1-O-phosphonato-alpha-D-glucopyranose + ADP + H+ in the cytosol. ATP:N-acetyl-D-glucosamine 1-phosphotransferase (EC 2.7.1.162), encoded by mbas:ALGA_0544.
- Methanol + H2O2 -> Formaldehyde + 2 H2O in the cytosol. Methanol Hydrogen Peroxide Oxidoreductase (EC 1.11.1.21, 1.11.1.6, 1.11.1.7), encoded by caz:CARG_00535.
- H2O + ATP + Selenomethionine <-> Se-Adenosylselenomethionine + Phosphate + PPi + H+ in the cytosol. Atp:L-Selenomethione S-Adenosyltransferase (EC 2.5.1.6), encoded by caz:CARG_05185.
- CDP-1,2-dioctadecanoylglycerol + Glycerol-3-phosphate <-> Phosphatidylglycerophosphate dioctadecanoyl + CMP in the cytosol. Phosphatidylglycerol synthase (n-C18:0) (EC 2.7.8.5), no gene assigned.
- H2O + Phosphatidylglycerophosphate dioctadecanoyl <-> Phosphatidylglycerol dioctadecanoyl + Phosphate + H+ in the cytosol. phosphatidylglycerol phosphate phosphatase (n-C18:0) (EC 3.1.3.27), no gene assigned.
- 0.005 Phosphatidylglycerophosphate ditetradecanoyl + 0.005 Phosphatidylglycerophosphate dihexadecanoyl + 0.005 Phosphatidylglycerol dioctadecanoyl + 0.005 Diglucosyl-1,2 dipalmitoylglycerol + 0.005 Diglucosyl-1,2 dimyristoylglycerol + 0.005 Monoglucosyl-1,2 dipalmitoylglycerol + 0.005 Monoglucosyl-1,2 dimyristoylglycerol -> Lipid in the cytosol. Lipid composition, no gene assigned.
- NH3 + ribose-5-phosphate + Glyceraldehyde3-phosphate -> 4 H2O + Phosphate + Pyridoxal phosphate + H+ in the cytosol. Pyridoxal 5'-Phosphate Synthase (Glutamine Hydrolyzing) (EC 4.3.3.6), no gene assigned.
- NAD + Pyridoxine phosphate <-> NADH + Pyridoxal phosphate + H+ in the cytosol. pyridoxine 5'-phosphate oxidase (anaerboic, no gene assigned.
- 2 H2O + 2 Urea -> 2 CO2 + 3 NH3 in the cytosol. Urea Amidohydrolase, no gene assigned.
- N-Acetyl-beta-D-mannosaminyl-1,4-N-acetyl-D- glucosaminyldiphosphoundecaprenol + CDPglycerol -> CMP + Teichoic acid in the cytosol. Teichoic acid biosynthesis, no gene assigned.
- 0.05 Teichoic acid + 1.5 generic peptidoglycan (mass) -> Cell Wall polymer in the cytosol. Gram positive cell wall biosynthesis, no gene assigned.
- CDP-1,2-dihexadecanoylglycerol + Glycerol-3-phosphate <-> Phosphatidylglycerophosphate dihexadecanoyl + CMP in the cytosol. Phosphatidylglycerol synthase (n-C16:0) (EC 2.7.8.5), no gene assigned.
- H2O [extracellular] + 3 Na+ [extracellular] + ATP [cytosol] + 2 K+ [extracellular] <-> 2 K+ [cytosol] + 3 Na+ [cytosol] + ADP [cytosol] + Phosphate [cytosol] + H+ [cytosol]. Sodium Pump (EC 3.6.3.9, 7.2.2.l), no gene assigned.
- L-Inositol + CDP-1,2-dihexadecanoylglycerol <-> 1-Phosphatidyl-myo-inositol + CMP + H+ in the cytosol. CDP diacylglycerol inositon 3-phosphatidyltransferase, no gene assigned.
- H2O + 1-Phosphatidyl-myo-inositol <-> 1,2-Diacyl-sn-glycerol dihexadecanoyl + H+ + Inositol 1-phosphate in the cytosol. phospholipase C, no gene assigned.
- UDP-glucose + 1,2-Diacyl-sn-glycerol dihexadecanoyl <-> UDP + Monoglucosyl-1,2 dipalmitoylglycerol in the cytosol. palmitoyl-UDP-glucosyltransferase (monoglucosyl), no gene assigned.
- Monoglucosyl-1,2 dipalmitoylglycerol + UDP-glucose <-> Diglucosyl-1,2 dipalmitoylglycerol + UDP in the cytosol. palmitoyl-UDP-glucosyltransferase (diglucosyl), no gene assigned.
- 2 H2O + 2 ATP + 2 L-Glutamine + Cobyrinate <-> 2 L-Glutamate + Cob(II)yrinate diamide in the cytosol. rxn04053 (EC 6.3.1.-), no gene assigned.
- Undecaprenyl-diphospho-N-acetylmuramoyl-(N-acetylglucosamine)-L-alanyl-gamma-D-glutamyl-L-lysyl-D-alanyl-D-alanine + Undecaprenyl-diphospho-N-acetylmuramoyl--N-acetylglucosamine-L-ala-D-glu-meso-2-6-diaminopimeloyl-D-ala-D-ala + 4 ATP + H2O -> generic peptidoglycan (mass) + Bactoprenyl diphosphate + 0.5 D-Alanine + 4 ADP + 4 Phosphate in the cytosol. Peptidoglycan synthesis, no gene assigned.
- L-alanine-D-glutamate-meso-2,6-diaminoheptanedioate + ATP + UDP-MurNAc <-> ADP + Phosphate + H+ + UDP-N-acetylmuramoyl-L-alanyl-D-gamma-glutamyl-meso-2-6-diaminopimelate in the cytosol. UDP-N-acetylmuramate:L-alanyl-gamma-D-glutamyl-meso-diaminopimelate ligase, no gene assigned.
- Glycerol-3-phosphate + CDP-1,2-ditetradecanoylglycerol <-> Phosphatidylglycerophosphate ditetradecanoyl + CMP in the cytosol. Phosphatidylglycerol synthase (n-C14:0) (EC 2.7.8.5), no gene assigned.
- dATP + 0.5 dCTP + TTP + 0.5 dGTP + 4 ATP + H2O -> DNA replication + 4 ADP + 4 Phosphate + PPi in the cytosol. DNA replication, no gene assigned.
- H2O + L-alanine-D-glutamate-meso-2,6-diaminoheptanedioate <-> meso-2,6-Diaminopimelate + L-alanine-D-glutamate in the cytosol. L-alanyl-gamma-D-glutamyl-meso-diaminopimelate hydrolase, no gene assigned.
- Dihydromonacolin L -> 11 NADPH + S-Adenosyl-L-methionine + Acetyl-CoA + 10 H+ + 8 Malonyl-CoA in the cytosol. acyl-CoA:malonyl-CoA C-acyltransferase (decarboxylating, oxoacyl- (EC 2.3.1.161), no gene assigned.
- rRNA + S-Adenosyl-L-methionine <-> rRNA containing N2-methylguanine + S-Adenosyl-homocysteine in the cytosol. S-adenosyl-L-methionine:rRNA (guanine-N2-)-methyltransferase (EC 2.1.1.171, 2.1.1.172, 2.1.1.173), encoded by caz:CARG_04210 or pdl:Pyrde_0993 or lxy:O159_26620 or dsf:UWK_00711.
- S-Adenosyl-L-methionine + rRNA <-> rRNA containing N1-methylguanine + S-Adenosyl-homocysteine in the cytosol. S-adenosyl-L-methionine:rRNA (guanine-N1-)-methyltransferase (EC 2.1.1.187, 2.1.1.188, 2.1.1.51), encoded by caz:CARG_03710.
- S-Adenosyl-L-methionine + tRNA guanine <-> tRNA containing N1-methylguanine + S-Adenosyl-homocysteine + H+ in the cytosol. S-Adenosyl-L-methionine:tRNA (guanine-N1-)-methyltransferase, encoded by caz:CARG_06085.
- 2 S + Octanoyl-ACP + S-Adenosyl-L-methionine <-> Lipoyl-ACP + L-Methionine + H+ + 5'-Deoxyadenosine in the cytosol. Octanoyl [Acp] Sulfur Sulfurtransferase, encoded by caz:CARG_06885.
- Protein N6-(octanoyl)lysine + S-Adenosyl-L-methionine + 2 S <-> Protein N6-(lipoyl)lysine + L-Methionine + H+ + 5'-Deoxyadenosine in the cytosol. Protein N6 Octanoyl Lysine Sulfur Sulfurtransferase, encoded by caz:CARG_06885.
- Acetyl-CoA + Carboxybiotin-carboxyl-carrier protein <-> Malonyl-CoA + Holo-[carboxylase] in the cytosol. Acetyl-Coa Carboxylase (Biotin-Dependent) (EC 6.4.1.2), encoded by lfr:LC40_0226.
- Holo-[carboxylase] + ATP + H2CO3 <-> Carboxybiotin-carboxyl-carrier protein + ADP + Phosphate + H+ in the cytosol. biotin carboxylase (EC 6.3.4.14), encoded by caz:CARG_07740.
- UDP-glucose + 1,2-Diacyl-sn-glycerol ditetradecanoyl <-> UDP + Monoglucosyl-1,2 dimyristoylglycerol in the cytosol. myristoyl-UDP-glucosyltransferase (monoglucosyl), no gene assigned.
- Monoglucosyl-1,2 dimyristoylglycerol + UDP-glucose <-> Diglucosyl-1,2 dimyristoylglycerol + UDP in the cytosol. myristoyl-UDP-glucosyltransferase (diglucosyl), no gene assigned.

Genes: caz:CARG_01005, mfj:MFLOJ_16850, chz:CHSO_2553, caz:CARG_07220, caz:CARG_00425, caz:CARG_07330, caz:CARG_02375, caz:CARG_07655, caz:CARG_06270, nth:Nther_0884, caz:CARG_00220, boi:BLM15_06860, brk:CWS35_01960, bbt:BBta_6984, rpc:RPC_4017, xau:Xaut_1400, caz:CARG_01210, caz:CARG_03900, rhj:HZY79_12550, ehr:EHR_12850, caz:CARG_00790, dru:Desru_3401, aft:BBF96_05545, caz:CARG_04030, caz:CARG_04025, bfa:Bfae_09350, bcv:Bcav_0242, rcp:RCAP_rcc02751, caz:CARG_09665, micg:GJV80_20440, ain:Acin_1215, caz:CARG_04970, caz:CARG_03195, mvq:MYVA_1393, cfk:CFRA_11070, lagg:B0E33_10030, caz:CARG_06760, ase:ACPL_6459, caz:CARG_04210, pdl:Pyrde_0993, lxy:O159_26620, dsf:UWK_00711, mik:FOE78_04005, caz:CARG_08180, caz:CARG_06815, caz:CARG_06805, cqf:GBG65_17490, bhan:CGC63_15240, tav:G4V39_07830, gai:IMCC3135_34250, caz:CARG_05940, lys:LBYS11_11750, fva:FV113G1_20550, fps:FP1644, taa:NMY3_00408, ndv:NDEV_0103, ros:CTJ15_09545, cap:CLDAP_13880, wma:WM2015_2827, cfus:CYFUS_007056, caz:CARG_08740, caz:CARG_07740, caz:CARG_03925, rum:CK1_05510, caz:CARG_02725, dal:Dalk_2742, kst:KSMBR1_2007, caz:CARG_05615, apre:CNX65_00800, caz:CARG_00770, caz:CARG_07035, bhz:ACR54_02708, lfr:LC40_0226, ctc:CTC_01387, caz:CARG_06885, caz:CARG_09265, hha:Hhal_1602, caz:CARG_03975, caz:CARG_07780, caz:CARG_02780, caz:CARG_01810, caz:CARG_03710, mgos:DIU38_006105, ppz:H045_08195, caz:CARG_07860, caz:CARG_08310, caz:CARG_05090, llm:llmg_2331, aau:AAur_0318, caz:CARG_09285, caz:CARG_08620, caz:CARG_02890, caz:CARG_09035, caz:CARG_06085, celz:E5225_10645, caqu:CAQU_06595, caz:CARG_03720, sur:STAUR_0613, mbas:ALGA_0544, caz:CARG_00535, caz:CARG_06365, caz:CARG_05185